Mada85 (Talon-Jost/SynCom): methylglyoxal degradation V
Organism: an organism or community that the file does not name
6 reactions and 7 genes.

reaction | equation | compartment | EC | gene rule | PMID
lactaldehyde:NADP+ oxidoreductase | NADP + Lactaldehyde <=> H+ + NADPH + 2-Oxopropanal | cytosol | 1.1.1.283 | gnl_DSMZ_unitig_0_quiver_consensus_3231170_3232030 | -
Pyruvaldehyde:NAD+ oxidoreductase | H2O + NAD + 2-Oxopropanal => 2 H+ + Pyruvate + NADH | cytosol | 1.2.1.22 | gnl_DSMZ_unitig_0_quiver_consensus_1029175_1030575 or gnl_DSMZ_unitig_0_quiver_consensus_1041506_1042924 or gnl_DSMZ_unitig_0_quiver_consensus_1611206_1609758 or gnl_DSMZ_unitig_0_quiver_consensus_2972428_2973930 or gnl_DSMZ_unitig_0_quiver_consensus_3159363_3157924 | -
(S)-Lactaldehyde:NADP+ oxidoreductase | H+ + NADPH + 2-Oxopropanal => NADP + L-Lactaldehyde | cytosol | 1.1.1.283 | gnl_DSMZ_unitig_0_quiver_consensus_3231170_3232030 | -
(S)-lactaldehyde:NAD+ oxidoreductase | H2O + NAD + L-Lactaldehyde => 2 H+ + NADH + L-Lactate | cytosol | 1.2.1.21 | gnl_DSMZ_unitig_0_quiver_consensus_1029175_1030575 or gnl_DSMZ_unitig_0_quiver_consensus_1041506_1042924 or gnl_DSMZ_unitig_0_quiver_consensus_1611206_1609758 or gnl_DSMZ_unitig_0_quiver_consensus_2972428_2973930 or gnl_DSMZ_unitig_0_quiver_consensus_3159363_3157924 | -
(S)-Lactate:ferricytochrome-c 2-oxidoreductase | 2 Cytochrome c3+ + L-Lactate => 2 H+ + Pyruvate + 2 Cytochrome c2+ | cytosol | 1.1.2.3 | gnl_DSMZ_unitig_0_quiver_consensus_132719_133927 | -
lactaldehyde:NADP+ oxidoreductase | NADP + D-Lactaldehyde <=> H+ + NADPH + 2-Oxopropanal | cytosol | 1.1.1.283 | gnl_DSMZ_unitig_0_quiver_consensus_3231170_3232030 | -

Genes: gnl_DSMZ_unitig_0_quiver_consensus_132719_133927, gnl_DSMZ_unitig_0_quiver_consensus_1029175_1030575, gnl_DSMZ_unitig_0_quiver_consensus_1041506_1042924, gnl_DSMZ_unitig_0_quiver_consensus_1611206_1609758, gnl_DSMZ_unitig_0_quiver_consensus_2972428_2973930, gnl_DSMZ_unitig_0_quiver_consensus_3159363_3157924, gnl_DSMZ_unitig_0_quiver_consensus_3231170_3232030